A KEGG organism pathway
Organism: Tepiditoga spiralis (Prokaryotes > Bacteria > Thermotogota > Tepiditoga)
The steps and any description are KEGG's general ones. This genome's genes are matched to them by orthology.

[Reaction sequence 1]
1) alpha-D-Glucose => alpha-D-Glucose 6-phosphate. ATP + alpha-D-Glucose <=> ADP + alpha-D-Glucose 6-phosphate (R01786, EC 2.7.1.2). Catalysed by glucokinase: OSSY52_13390.
2) alpha-D-Glucose 6-phosphate <=> D-Fructose 6-phosphate (R13199, EC 5.3.1.9). Catalysed by glucose-6-phosphate isomerase: pgi (OSSY52_07040).
3) D-Fructose 6-phosphate => D-Fructose 1,6-bisphosphate. ATP + D-Fructose 6-phosphate <=> ADP + D-Fructose 1,6-bisphosphate (R00756, EC 2.7.1.11). Catalysed by 6-phosphofructokinase 1: pfkA (OSSY52_15090); ATP-dependent phosphofructokinase / diphosphate-dependent phosphofructokinase: pfp_1 (OSSY52_01500), OSSY52_08530, pfp_2 (OSSY52_15520).
4) D-Fructose 1,6-bisphosphate <=> Glycerone phosphate + D-Glyceraldehyde 3-phosphate (R01068, EC 4.1.2.13). Catalysed by fructose-bisphosphate aldolase, class II: OSSY52_00680.
5) Glycerone phosphate <=> D-Glyceraldehyde 3-phosphate. D-Glyceraldehyde 3-phosphate <=> Glycerone phosphate (R01015, EC 5.3.1.1). Catalysed by triosephosphate isomerase (TIM): pgk_tpi (OSSY52_19800).
6) D-Glyceraldehyde 3-phosphate <=> 3-Phospho-D-glyceroyl phosphate. D-Glyceraldehyde 3-phosphate + Orthophosphate + NAD+ <=> 3-Phospho-D-glyceroyl phosphate + NADH + H+ (R01061, EC 1.2.1.12). Catalysed by glyceraldehyde 3-phosphate dehydrogenase (phosphorylating): gapA (OSSY52_19810).
7) 3-Phospho-D-glyceroyl phosphate <=> 3-Phospho-D-glycerate. ATP + 3-Phospho-D-glycerate <=> ADP + 3-Phospho-D-glyceroyl phosphate (R01512, EC 2.7.2.3). Catalysed by phosphoglycerate kinase: pgk_tpi.
8) 3-Phospho-D-glycerate <=> 2-Phospho-D-glycerate. 2-Phospho-D-glycerate <=> 3-Phospho-D-glycerate (R01518, EC 5.4.2.11). Catalysed by 2,3-bisphosphoglycerate-dependent phosphoglycerate mutase: gpmA (OSSY52_11230).
9) 2-Phospho-D-glycerate <=> Phosphoenolpyruvate. 2-Phospho-D-glycerate <=> Phosphoenolpyruvate + H2O (R00658, EC 4.2.1.11). Catalysed by enolase 1/2/3: eno (OSSY52_19620).
10) Phosphoenolpyruvate => Pyruvate. ATP + Pyruvate <=> ADP + Phosphoenolpyruvate (R00200, EC 2.7.1.40). Catalysed by pyruvate kinase: pyk (OSSY52_15100).

[Reaction sequence 2]
1) D-Fructose 6-phosphate + D-Glyceraldehyde 3-phosphate <=> D-Erythrose 4-phosphate + D-Xylulose 5-phosphate (R01067, EC 2.2.1.1). Catalysed by transketolase: OSSY52_15330.
2) D-Erythrose 4-phosphate + D-Fructose 6-phosphate <=> Sedoheptulose 7-phosphate + D-Glyceraldehyde 3-phosphate. Sedoheptulose 7-phosphate + D-Glyceraldehyde 3-phosphate <=> D-Erythrose 4-phosphate + D-Fructose 6-phosphate (R08575, EC 2.2.1.2). Catalysed by transaldolase: tal (OSSY52_02440).
3) Sedoheptulose 7-phosphate + D-Glyceraldehyde 3-phosphate <=> D-Ribose 5-phosphate + D-Xylulose 5-phosphate (R01641, EC 2.2.1.1). Catalysed by transketolase: OSSY52_15330.
4) D-Xylulose 5-phosphate <=> D-Ribulose 5-phosphate. D-Ribulose 5-phosphate <=> D-Xylulose 5-phosphate (R01529, EC 5.1.3.1). Catalysed by ribulose-phosphate 3-epimerase: rpe (OSSY52_12330).
5) D-Ribulose 5-phosphate <=> D-Ribose 5-phosphate. D-Ribose 5-phosphate <=> D-Ribulose 5-phosphate (R01056, EC 5.3.1.6). Catalysed by ribose 5-phosphate isomerase B: OSSY52_18400.

[Reaction sequence 3]
1) Glycine + Lipoylprotein <=> [Protein]-S8-aminomethyldihydrolipoyllysine + CO2 (R03425, EC 1.4.4.2). Catalysed by glycine cleavage system P protein (glycine dehydrogenase) subunit 1: gcvPA (OSSY52_15060); glycine cleavage system P protein (glycine dehydrogenase) subunit 2: gcvP' (OSSY52_15070).
2) [Protein]-S8-aminomethyldihydrolipoyllysine + Tetrahydrofolate <=> Dihydrolipoylprotein + 5,10-Methylenetetrahydrofolate + Ammonia (R04125, EC 2.1.2.10). Catalysed by glycine cleavage system T protein (aminomethyltransferase): OSSY52_15050.
3) Dihydrolipoylprotein => Lipoylprotein. Dihydrolipoylprotein + NAD+ <=> Lipoylprotein + NADH + H+ (R03815, EC 1.8.1.4). Catalysed by dihydrolipoyl dehydrogenase: OSSY52_16020, OSSY52_21100.
4) From the substrate of step 2: Glycine + Tetrahydrofolate => Ammonia + 5,10-Methylenetetrahydrofolate. Glycine + Tetrahydrofolate + NAD+ <=> 5,10-Methylenetetrahydrofolate + Ammonia + CO2 + NADH + H+ (R01221, EC 1.4.1.27). Catalysed by glycine cleavage system P protein (glycine dehydrogenase) subunit 1: gcvPA; glycine cleavage system P protein (glycine dehydrogenase) subunit 2: gcvP'; dihydrolipoyl dehydrogenase: OSSY52_16020, OSSY52_21100; glycine cleavage system T protein (aminomethyltransferase): OSSY52_15050; glycine cleavage system H protein: gcvH_1 (OSSY52_02370), gcvH_2 (OSSY52_16030).

[Reaction sequence 4]
1) L-Serine => O-Acetyl-L-serine. L-Serine + Acetyl-CoA <=> O-Acetyl-L-serine + CoA (R00586, EC 2.3.1.30). Catalysed by serine O-acetyltransferase: OSSY52_20350.
2) O-Acetyl-L-serine + Hydrogen sulfide => L-Cysteine. O-Acetyl-L-serine + Hydrogen sulfide <=> L-Cysteine + Acetate (R00897, EC 2.5.1.47). Catalysed by cysteine synthase: OSSY52_01440, OSSY52_20340.

[Reaction sequence 5]
1) Acetyl-CoA <=> Acetyl phosphate. Acetyl-CoA + Orthophosphate <=> CoA + Acetyl phosphate (R00230, EC 2.3.1.8). Catalysed by putative phosphotransacetylase: pduL (OSSY52_09670).
2) Acetyl phosphate <=> Acetate. ATP + Acetate <=> ADP + Acetyl phosphate (R00315, EC 2.7.2.1). Catalysed by acetate kinase: ackA_1 (OSSY52_00670), ackA_2 (OSSY52_01970).

[Reaction sequence 6 (genes listed for only part of it)]
1) Acetyl-CoA <=> Pyruvate. 2 Reduced ferredoxin + Acetyl-CoA + CO2 + 2 H+ <=> 2 Oxidized ferredoxin + Pyruvate + CoA (R01196, EC 1.2.7.1, 1.2.7.11). Catalysed by pyruvate ferredoxin oxidoreductase alpha subunit: OSSY52_01080, porA (OSSY52_02790); pyruvate ferredoxin oxidoreductase beta subunit: OSSY52_01070, porB (OSSY52_02800); pyruvate ferredoxin oxidoreductase delta subunit: vorD (OSSY52_01090), porD (OSSY52_02780); pyruvate ferredoxin oxidoreductase gamma subunit: OSSY52_01100, porC (OSSY52_02770); 2-oxoglutarate/2-oxoacid ferredoxin oxidoreductase subunit alpha: OSSY52_01620, OSSY52_01890; 2-oxoglutarate/2-oxoacid ferredoxin oxidoreductase subunit beta: OSSY52_01880, OSSY52_21040.
2) Pyruvate => Oxaloacetate. Reaction R00344. No gene is listed for this step.
3) Oxaloacetate <=> (S)-Malate. Reaction R00342. No gene is listed for this step.
4) (S)-Malate <=> Fumarate. (S)-Malate <=> Fumarate + H2O (R01082, EC 4.2.1.2). Catalysed by fumarate hydratase subunit alpha: OSSY52_03440; fumarate hydratase subunit beta: OSSY52_03430.
5) Fumarate <=> Succinate. Reaction R10660. No gene is listed for this step.
6) Succinate <=> Succinyl-CoA. ATP + Succinate + CoA <=> ADP + Orthophosphate + Succinyl-CoA (R00405, EC 6.2.1.5). Catalysed by succinyl-CoA synthetase alpha subunit: OSSY52_06750; succinyl-CoA synthetase beta subunit: OSSY52_06740.
7) Succinyl-CoA <=> 2-Oxoglutarate. 2 Reduced ferredoxin + Succinyl-CoA + CO2 + 2 H+ <=> 2 Oxidized ferredoxin + 2-Oxoglutarate + CoA (R01197, EC 1.2.7.11, 1.2.7.3). Catalysed by 2-oxoglutarate/2-oxoacid ferredoxin oxidoreductase subunit alpha: OSSY52_01620, OSSY52_01890; 2-oxoglutarate/2-oxoacid ferredoxin oxidoreductase subunit beta: OSSY52_01880, OSSY52_21040; 2-oxoglutarate ferredoxin oxidoreductase subunit delta: OSSY52_01610, OSSY52_01900; 2-oxoglutarate ferredoxin oxidoreductase subunit gamma: OSSY52_01870, OSSY52_21030.

[Reaction sequence 7 (genes listed for only part of it)]
1) Propanoyl-CoA => (S)-Methylmalonyl-CoA. Reaction R01859. No gene is listed for this step.
2) (S)-Methylmalonyl-CoA => (R)-Methylmalonyl-CoA. (R)-Methylmalonyl-CoA <=> (S)-Methylmalonyl-CoA (R02765, EC 5.1.99.1). Catalysed by methylmalonyl-CoA/ethylmalonyl-CoA epimerase: mceE (OSSY52_12880).
3) (R)-Methylmalonyl-CoA <=> Succinyl-CoA (R00833, EC 5.4.99.2). Catalysed by methylmalonyl-CoA mutase, N-terminal domain: OSSY52_12910; methylmalonyl-CoA mutase, C-terminal domain: OSSY52_12900.

[Further reactions]
(S)-3-Hydroxybutanoyl-CoA <=> Acetoacetyl-CoA. (S)-3-Hydroxybutanoyl-CoA + NAD+ <=> Acetoacetyl-CoA + NADH + H+ (R01975, EC 1.1.1.35). Catalysed by 3-hydroxyacyl-CoA dehydrogenase: OSSY52_11590.
Acetoacetyl-CoA <=> Acetyl-CoA. 2 Acetyl-CoA <=> CoA + Acetoacetyl-CoA (R00238, EC 2.3.1.9). Catalysed by acetyl-CoA C-acetyltransferase: OSSY52_05590, OSSY52_16730.
(R)-3-Hydroxybutanoyl-CoA <=> Crotonoyl-CoA. (R)-3-Hydroxybutanoyl-CoA <=> Crotonoyl-CoA + H2O (R03027, EC 4.2.1.55). Catalysed by 3-hydroxybutyryl-CoA dehydratase: OSSY52_05650.
(2S)-Ethylmalonyl-CoA <=> (2R)-Ethylmalonyl-CoA (R09979, EC 5.1.99.1). Catalysed by methylmalonyl-CoA/ethylmalonyl-CoA epimerase: mceE.
D-Erythrose 4-phosphate + Glycerone phosphate => Sedoheptulose 1,7-bisphosphate. Sedoheptulose 1,7-bisphosphate <=> Glycerone phosphate + D-Erythrose 4-phosphate (R01829, EC 4.1.2.13). Catalysed by fructose-bisphosphate aldolase, class II: OSSY52_00680.
Pyruvate => Phosphoenolpyruvate. ATP + Pyruvate + Orthophosphate <=> AMP + Phosphoenolpyruvate + Diphosphate (R00206, EC 2.7.9.1). Catalysed by pyruvate, orthophosphate dikinase: OSSY52_01590.
Glycine => L-Serine. 5,10-Methylenetetrahydrofolate + Glycine + H2O <=> Tetrahydrofolate + L-Serine (R00945, EC 2.1.2.1). Catalysed by glycine hydroxymethyltransferase: glyA (OSSY52_01960).
D-Glycerate => 2-Phospho-D-glycerate. D-Glycerate + ATP <=> 2-Phospho-D-glycerate + ADP (R08572, EC 2.7.1.165). Catalysed by glycerate 2-kinase: OSSY52_04360.
(S)-Malate <=> Pyruvate. (S)-Malate + NAD+ <=> Pyruvate + CO2 + NADH + H+ (R00214, EC 1.1.1.38). Catalysed by malate dehydrogenase (oxaloacetate-decarboxylating): OSSY52_03420.
Formate + Tetrahydrofolate => 10-Formyltetrahydrofolate. Tetrahydrofolate + Formate + ATP <=> ADP + Orthophosphate + 10-Formyltetrahydrofolate (R00943, EC 6.3.4.3). Catalysed by formate--tetrahydrofolate ligase: fhs (OSSY52_16260).
10-Formyltetrahydrofolate => 5,10-Methenyltetrahydrofolate. 5,10-Methenyltetrahydrofolate + H2O <=> 10-Formyltetrahydrofolate + H+ (R01655, EC 3.5.4.9). Catalysed by methylenetetrahydrofolate dehydrogenase (NADP+) / methenyltetrahydrofolate cyclohydrolase: folD_1 (OSSY52_16250); methenyltetrahydrofolate cyclohydrolase: OSSY52_03860.
5,10-Methenyltetrahydrofolate => 5,10-Methylenetetrahydrofolate. 5,10-Methylenetetrahydrofolate + NADP+ <=> 5,10-Methenyltetrahydrofolate + NADPH (R01220, EC 1.5.1.5). Catalysed by methylenetetrahydrofolate dehydrogenase (NADP+) / methenyltetrahydrofolate cyclohydrolase: folD_1.
5,10-Methylenetetrahydrofolate => 5-Methyltetrahydrofolate. 5-Methyltetrahydrofolate + NAD+ <=> 5,10-Methylenetetrahydrofolate + NADH + H+ (R07168, EC 1.5.1.54). Catalysed by methylenetetrahydrofolate reductase (NADH): metF (OSSY52_04170).
Propanoyl-CoA => Propenoyl-CoA. Electron-transferring flavoprotein + Propanoyl-CoA <=> Reduced electron-transferring flavoprotein + Propenoyl-CoA (R04432, EC 1.3.8.1). Catalysed by butyryl-CoA dehydrogenase: bcd2 (OSSY52_00230).
Oxaloacetate => Phosphoenolpyruvate. ATP + Oxaloacetate <=> ADP + Phosphoenolpyruvate + CO2 (R00341, EC 4.1.1.49). Catalysed by phosphoenolpyruvate carboxykinase (ATP): OSSY52_21270.
O-Phospho-L-serine => L-Serine. O-Phospho-L-serine + H2O <=> L-Serine + Orthophosphate (R00582, EC 3.1.3.3). Catalysed by phosphoserine phosphatase: OSSY52_16330.
D-Ribose 5-phosphate <=> 5-Phospho-alpha-D-ribose 1-diphosphate. ATP + D-Ribose 5-phosphate <=> AMP + 5-Phospho-alpha-D-ribose 1-diphosphate (R01049, EC 2.7.6.1). Catalysed by ribose-phosphate pyrophosphokinase: prs (OSSY52_06160).
2-Oxoglutarate <=> L-Glutamate. L-Glutamate + NADP+ + H2O <=> 2-Oxoglutarate + Ammonia + NADPH + H+ (R00248, EC 1.4.1.3). Catalysed by glutamate dehydrogenase (NAD(P)+): gdhA (OSSY52_09210).
Pyruvate => Acetyl-CoA. Pyruvate + CoA + NAD+ <=> Acetyl-CoA + CO2 + NADH + H+ (R00209, EC 1.2.1.104). Catalysed by dihydrolipoyl dehydrogenase: OSSY52_16020, OSSY52_21100.
Butanoyl-CoA => Crotonoyl-CoA. Butanoyl-CoA + FAD <=> FADH2 + Crotonoyl-CoA (R01175, EC 1.3.8.1). Catalysed by butyryl-CoA dehydrogenase: bcd2.
(S)-3-Hydroxybutanoyl-CoA <=> Acetoacetyl-CoA. (S)-3-Hydroxybutanoyl-CoA + NADP+ <=> Acetoacetyl-CoA + NADPH + H+ (R01976, EC 1.1.1.157). Catalysed by 3-hydroxybutyryl-CoA dehydrogenase: OSSY52_11590.
2-Oxoglutarate => Succinyl-CoA. 2-Oxoglutarate + CoA + NAD+ <=> Succinyl-CoA + CO2 + NADH + H+ (R08549, EC 1.2.1.105). Catalysed by dihydrolipoyl dehydrogenase: OSSY52_16020, OSSY52_21100.
alpha-D-Glucose 6-phosphate <=> beta-D-Fructose 6-phosphate (R02740, EC 5.3.1.9). Catalysed by glucose-6-phosphate isomerase: pgi.
L-Serine => Ammonia + Pyruvate. L-Serine <=> Pyruvate + Ammonia (R00220, EC 4.3.1.17). Catalysed by L-serine dehydratase: sdhA (OSSY52_20090), OSSY52_22390.
Ammonia => Carbamoyl phosphate. ATP + Ammonia + HCO3- <=> ADP + Carbamoyl phosphate + H2O (R00150, EC 2.7.2.2). Catalysed by carbamate kinase: yqeA (OSSY52_04330).

This pathway is Carbon metabolism - Tepiditoga spiralis.
KEGG pathway ocy01200
Class: Pathway map

Carbon metabolism is the most basic aspect of life. This map presents an overall view of central carbon metabolism, where the number of carbons is shown for each compound denoted by a circle, excluding a cofactor (CoA, CoM, THF, or THMPT) that is replaced by an asterisk. The map contains carbon utilization pathways of glycolysis (map00010), pentose phosphate pathway (map00030), and citrate cycle (map00020), and six known carbon fixation pathways (map00710 and map00720) as well as some pathways of methane metabolism (map00680). The six carbon fixation pathways are: (1) reductive pentose phosphate cycle (Calvin cycle) in plants and cyanobacteria that perform oxygenic photosynthesis, (2) reductive citrate cycle in photosynthetic green sulfur bacteria and some chemolithoautotrophs, (3) 3-hydroxypropionate bi-cycle in photosynthetic green nonsulfur bacteria, two variants of 4-hydroxybutyrate pathways in Crenarchaeota called (4) hydroxypropionate-hydroxybutyrate cycle and (5) dicarboxylate-hydroxybutyrate cycle, and (6) reductive acetyl-CoA pathway in methanogenic bacteria.

[Modules complete in this genome]
Cysteine biosynthesis, serine => cysteine (M00021)
Glycolysis, core module involving three-carbon compounds (M00002)
PRPP biosynthesis, ribose-5P => PRPP (M00005)
Glycolysis (Embden-Meyerhof pathway), glucose => pyruvate (M00001)
Pentose phosphate pathway, non-oxidative phase, fructose-6P => ribose-5P (M00007)
Glycine cleavage system (M00621)
Phosphate acetyltransferase-acetate kinase pathway, acetyl-CoA => acetate (M00579)
Pyruvate oxidation, pyruvate => acetyl-CoA (M00307)
